Pathway: Nucleotide metabolism - Pectobacterium odoriferum
KEGG pathway pcv01232
Organism: Pectobacterium odoriferum (Prokaryotes > Bacteria > Enterobacteria > Pectobacterium)
Derived from the reference map by orthology, which does not show that the pathway is active here.
Class: Pathway map

[Deoxyribonucleotide biosynthesis, ADP/GDP/CDP/UDP => dATP/dGTP/dCTP/dUTP (module M00053, complete in this genome)]
(1) ADP => dADP. dADP + Thioredoxin disulfide + H2O <=> Thioredoxin + ADP (R02017, EC 1.17.4.1). Catalysed by ribonucleoside-diphosphate reductase alpha chain: BCS7_05720, BCS7_15885; ribonucleoside-diphosphate reductase beta chain: BCS7_05715, BCS7_15890.
(2) dADP <=> dATP. ATP + dADP <=> ADP + dATP (R01137, EC 2.7.4.6). Catalysed by nucleoside-diphosphate kinase: BCS7_15295.
(3) New starting compound: GDP => dGDP. dGDP + Thioredoxin disulfide + H2O <=> GDP + Thioredoxin (R02019, EC 1.17.4.1). Catalysed by ribonucleoside-diphosphate reductase alpha chain: BCS7_05720, BCS7_15885; ribonucleoside-diphosphate reductase beta chain: BCS7_05715, BCS7_15890.
(4) dGDP <=> dGTP. ATP + dGDP <=> ADP + dGTP (R01857, EC 2.7.4.6). Catalysed by nucleoside-diphosphate kinase: BCS7_15295.
(5) New starting compound: CDP => dCDP. dCDP + Thioredoxin disulfide + H2O <=> Thioredoxin + CDP (R02024, EC 1.17.4.1). Catalysed by ribonucleoside-diphosphate reductase alpha chain: BCS7_05720, BCS7_15885; ribonucleoside-diphosphate reductase beta chain: BCS7_05715, BCS7_15890.
(6) dCDP <=> dCTP. ATP + dCDP <=> ADP + dCTP (R02326, EC 2.7.4.6). Catalysed by nucleoside-diphosphate kinase: BCS7_15295.
(7) New starting compound: UDP <=> dUDP. dUDP + Thioredoxin disulfide + H2O <=> Thioredoxin + UDP (R02018, EC 1.17.4.1). Catalysed by ribonucleoside-diphosphate reductase alpha chain: BCS7_05720, BCS7_15885; ribonucleoside-diphosphate reductase beta chain: BCS7_05715, BCS7_15890.
(8) dUDP <=> dUTP. ATP + dUDP <=> ADP + dUTP (R02331, EC 2.7.4.6). Catalysed by nucleoside-diphosphate kinase: BCS7_15295.

[Pyrimidine deoxyribonucleotide biosynthesis, UDP => dTTP (module M00938, complete in this genome)]
(1) UDP <=> dUDP. Reaction R02018 (BCS7_05720, BCS7_15885, BCS7_05715, BCS7_15890), as in step 7 of module M00053.
(2) dUDP <=> dUTP. Reaction R02331 (BCS7_15295), as in step 8 of module M00053.
(3) dUTP => dUMP. dUTP + H2O <=> dUMP + Diphosphate (R02100, EC 3.6.1.23). Catalysed by dUTP diphosphatase: BCS7_00530.
(4) dUMP => dTMP. dUMP + 5,10-Methylenetetrahydrofolate <=> Dihydrofolate + dTMP (R02101, EC 2.1.1.45). Catalysed by thymidylate synthase: BCS7_04795.
(5) dTMP => dTDP. ATP + dTMP <=> ADP + dTDP (R02094, EC 2.7.4.9). Catalysed by dTMP kinase: BCS7_12525.
(6) dTDP <=> dTTP. ATP + dTDP <=> ADP + dTTP (R02093, EC 2.7.4.6). Catalysed by nucleoside-diphosphate kinase: BCS7_15295.

[Pyrimidine ribonucleotide biosynthesis, UMP => UDP/UTP,CDP/CTP (module M00052, complete in this genome)]
(1) UMP <=> UDP. ATP + UMP <=> ADP + UDP (R00158, EC 2.7.4.22). Catalysed by uridylate kinase: BCS7_05010.
(2) UDP <=> UTP. ATP + UDP <=> ADP + UTP (R00156, EC 2.7.4.6). Catalysed by nucleoside-diphosphate kinase: BCS7_15295.
(3) UTP => CTP. ATP + UTP + Ammonia <=> ADP + Orthophosphate + CTP (R00571, EC 6.3.4.2). Catalysed by CTP synthase: pyrG (BCS7_17065). Alternatively: ATP + UTP + L-Glutamine + H2O <=> ADP + Orthophosphate + CTP + L-Glutamate (R00573, EC 6.3.4.2). Catalysed by CTP synthase: pyrG.
(4) CTP <=> CDP. ATP + CDP <=> ADP + CTP (R00570, EC 2.7.4.6). Catalysed by nucleoside-diphosphate kinase: BCS7_15295.

[Adenine ribonucleotide biosynthesis, IMP => ADP,ATP (module M00049, complete in this genome)]
(1) IMP => N6-(1,2-Dicarboxyethyl)-AMP. GTP + IMP + L-Aspartate <=> GDP + Orthophosphate + N6-(1,2-Dicarboxyethyl)-AMP (R01135, EC 6.3.4.4). Catalysed by adenylosuccinate synthase: BCS7_18540.
(2) N6-(1,2-Dicarboxyethyl)-AMP => AMP. N6-(1,2-Dicarboxyethyl)-AMP <=> Fumarate + AMP (R01083, EC 4.3.2.2). Catalysed by adenylosuccinate lyase: BCS7_09640.
(3) AMP <=> ADP. ATP + AMP <=> 2 ADP (R00127, EC 2.7.4.3). Catalysed by adenylate kinase: adk (BCS7_05625).
(4) ADP <=> ATP. ATP + NDP <=> ADP + Nucleoside triphosphate (R00331, EC 2.7.4.6). Catalysed by nucleoside-diphosphate kinase: BCS7_15295.

[Guanine ribonucleotide biosynthesis, IMP => GDP,GTP (module M00050, partly present)]
(1) IMP => Xanthosine 5'-phosphate. Reaction R01130. No gene is listed for this step.
(2) Xanthosine 5'-phosphate => GMP. ATP + Xanthosine 5'-phosphate + Ammonia <=> AMP + Diphosphate + GMP (R01230, EC 6.3.5.2). Catalysed by GMP synthase (glutamine-hydrolysing): BCS7_14035, guaA (BCS7_15220). Alternatively: ATP + Xanthosine 5'-phosphate + L-Glutamine + H2O <=> AMP + Diphosphate + GMP + L-Glutamate (R01231, EC 6.3.5.2). Catalysed by GMP synthase (glutamine-hydrolysing): BCS7_14035, guaA.
(3) GMP <=> GDP. ATP + GMP <=> ADP + GDP (R00332, EC 2.7.4.8). Catalysed by guanylate kinase: BCS7_21275.
(4) GDP <=> GTP. ATP + GDP <=> ADP + GTP (R00330, EC 2.7.4.6). Catalysed by nucleoside-diphosphate kinase: BCS7_15295.

[Adenine ribonucleotide degradation, AMP => Urate (module M00958, partly present)]
(1) AMP => IMP. Reaction R00181. No gene is listed for this step.
(2) IMP => Inosine. IMP + H2O <=> Inosine + Orthophosphate (R01126, EC 3.1.3.5, 3.1.3.-). Catalysed by 5'-nucleotidase / UDP-sugar diphosphatase: ushA (BCS7_05640); GMP/IMP 5'-nucleotidase: BCS7_19430.
(3) From the substrate of step 1: AMP => Adenosine. AMP + H2O <=> Adenosine + Orthophosphate (R00183, EC 3.1.3.5). Catalysed by 5'-nucleotidase / UDP-sugar diphosphatase: ushA.
(4) Adenosine => Inosine. Adenosine + H2O <=> Inosine + Ammonia (R01560, EC 3.5.4.4). Catalysed by adenosine deaminase: BCS7_10475; purine-nucleoside/S-methyl-5'-thioadenosine phosphorylase / adenosine deaminase: BCS7_15970.
(5) Inosine <=> Hypoxanthine. Inosine + Orthophosphate <=> Hypoxanthine + alpha-D-Ribose 1-phosphate (R01863, EC 2.4.2.1). Catalysed by purine-nucleoside phosphorylase: deoD (BCS7_03085); purine-nucleoside/S-methyl-5'-thioadenosine phosphorylase / adenosine deaminase: BCS7_15970; purine/pyrimidine-nucleoside phosphorylase: BCS7_05245.
(6) Hypoxanthine => Xanthine. Reaction R01768 or R01769. No gene is listed for this step.
(7) Xanthine => Urate. Reaction R02103 or R02107. No gene is listed for this step.

[Guanine ribonucleotide degradation, GMP => Urate (module M00959, partly present)]
(1) GMP => Guanosine. GMP + H2O <=> Guanosine + Orthophosphate (R01227, EC 3.1.3.5, 3.1.3.-). Catalysed by 5'-nucleotidase / UDP-sugar diphosphatase: ushA; GMP/IMP 5'-nucleotidase: BCS7_19430.
(2) Guanosine <=> Guanine. Guanosine + Orthophosphate <=> Guanine + alpha-D-Ribose 1-phosphate (R02147, EC 2.4.2.1). Catalysed by purine-nucleoside phosphorylase: deoD; purine-nucleoside/S-methyl-5'-thioadenosine phosphorylase / adenosine deaminase: BCS7_15970; purine/pyrimidine-nucleoside phosphorylase: BCS7_05245.
(3) Guanine => Xanthine. Reaction R01676. No gene is listed for this step.
(4) Xanthine => Urate. Reaction R02103 or R02107. No gene is listed for this step.

[Further reactions]
AMP => Adenine. AMP + H2O <=> Adenine + D-Ribose 5-phosphate (R00182, EC 3.2.2.4). Catalysed by AMP nucleosidase: BCS7_07160; pyrimidine/purine-5'-nucleotide nucleosidase: BCS7_04950.
Adenine <=> AMP. AMP + Diphosphate <=> Adenine + 5-Phospho-alpha-D-ribose 1-diphosphate (R00190, EC 2.4.2.7). Catalysed by adenine phosphoribosyltransferase: BCS7_05600.
Hypoxanthine => IMP. IMP + Diphosphate <=> Hypoxanthine + 5-Phospho-alpha-D-ribose 1-diphosphate (R01132, EC 2.4.2.8). Catalysed by hypoxanthine phosphoribosyltransferase: BCS7_15840.
GMP => IMP. IMP + Ammonia + NADP+ <=> GMP + NADPH + H+ (R01134, EC 1.7.1.7). Catalysed by GMP reductase: BCS7_17925.
dGTP => Deoxyguanosine. dGTP + H2O <=> Deoxyguanosine + Triphosphate (R01856, EC 3.1.5.1). Catalysed by dGTPase: BCS7_15710.
dGMP => Deoxyguanosine. dGMP + H2O <=> Deoxyguanosine + Orthophosphate (R01968, EC 3.1.3.5, 3.1.3.89). Catalysed by 5'-deoxynucleotidase: BCS7_14170; 5'-nucleotidase / UDP-sugar diphosphatase: ushA.
Deoxyguanosine <=> Guanine. Deoxyguanosine + Orthophosphate <=> Guanine + 2-Deoxy-D-ribose 1-phosphate (R01969, EC 2.4.2.1). Catalysed by purine-nucleoside phosphorylase: deoD.
Guanine => GMP. GMP + Diphosphate <=> Guanine + 5-Phospho-alpha-D-ribose 1-diphosphate (R01229, EC 2.4.2.22, 2.4.2.8). Catalysed by hypoxanthine phosphoribosyltransferase: BCS7_15840; xanthine phosphoribosyltransferase: BCS7_16520.
dGMP <=> dGDP. ATP + dGMP <=> ADP + dGDP (R02090, EC 2.7.4.8). Catalysed by guanylate kinase: BCS7_21275.
CMP => Cytosine. CMP + H2O <=> Cytosine + D-Ribose 5-phosphate (R00510, EC 3.2.2.10). Catalysed by pyrimidine/purine-5'-nucleotide nucleosidase: BCS7_04950.
Uracil => UMP. UMP + Diphosphate <=> Uracil + 5-Phospho-alpha-D-ribose 1-diphosphate (R00966, EC 2.4.2.9). Catalysed by uracil phosphoribosyltransferase: upp (BCS7_05845).
UMP => Uridine. UMP + H2O <=> Uridine + Orthophosphate (R00963, EC 3.1.3.5). Catalysed by 5'-nucleotidase / UDP-sugar diphosphatase: ushA.
Uridine => UMP. ATP + Uridine <=> ADP + UMP (R00964, EC 2.7.1.48). Catalysed by uridine kinase: BCS7_06615.
UMP => Uracil. UMP + H2O <=> Uracil + D-Ribose 5-phosphate (R12955, EC 3.2.2.10). Catalysed by pyrimidine/purine-5'-nucleotide nucleosidase: BCS7_04950.
Uridine => UMP. GTP + Uridine <=> GDP + UMP (R00968, EC 2.7.1.48). Catalysed by uridine kinase: BCS7_06615.
Uridine <=> Uracil. Uridine + Orthophosphate <=> Uracil + alpha-D-Ribose 1-phosphate (R01876, EC 2.4.2.2, 2.4.2.3). Catalysed by uridine phosphorylase: BCS7_00725; purine/pyrimidine-nucleoside phosphorylase: BCS7_05245.
CMP => Cytidine. CMP + H2O <=> Cytidine + Orthophosphate (R00511, EC 3.1.3.5). Catalysed by 5'-nucleotidase / UDP-sugar diphosphatase: ushA.
Cytidine => CMP. ATP + Cytidine <=> ADP + CMP (R00513, EC 2.7.1.48). Catalysed by uridine kinase: BCS7_06615.
CMP <=> CDP. ATP + CMP <=> ADP + CDP (R00512, EC 2.7.4.25). Catalysed by CMP/dCMP kinase: BCS7_08680.
Cytidine => CMP. GTP + Cytidine <=> GDP + CMP (R00517, EC 2.7.1.48). Catalysed by uridine kinase: BCS7_06615.
Cytidine => Uridine. Cytidine + H2O <=> Uridine + Ammonia (R01878, EC 3.5.4.5). Catalysed by cytidine deaminase: BCS7_07520.
Cytidine <=> Cytosine. Cytidine + Orthophosphate <=> Cytosine + alpha-D-Ribose 1-phosphate (R02296, EC 2.4.2.2). Catalysed by purine/pyrimidine-nucleoside phosphorylase: BCS7_05245.
dUMP => dUDP. ATP + dUMP <=> ADP + dUDP (R02098, EC 2.7.4.9). Catalysed by dTMP kinase: BCS7_12525.
dUMP => Deoxyuridine. dUMP + H2O <=> Deoxyuridine + Orthophosphate (R02102, EC 3.1.3.5, 3.1.3.89). Catalysed by 5'-deoxynucleotidase: BCS7_14170; 5'-nucleotidase / UDP-sugar diphosphatase: ushA.
Deoxyuridine => dUMP. ATP + Deoxyuridine <=> ADP + dUMP (R02099, EC 2.7.1.21). Catalysed by thymidine kinase: BCS7_10230.
dCMP => Deoxycytidine. dCMP + H2O <=> Deoxycytidine + Orthophosphate (R01664, EC 3.1.3.5, 3.1.3.89). Catalysed by 5'-deoxynucleotidase: BCS7_14170; 5'-nucleotidase / UDP-sugar diphosphatase: ushA.
dCMP <=> dCDP. ATP + dCMP <=> ADP + dCDP (R01665, EC 2.7.4.25). Catalysed by CMP/dCMP kinase: BCS7_08680.
Deoxycytidine => Deoxyuridine. Deoxycytidine + H2O <=> Deoxyuridine + Ammonia (R02485, EC 3.5.4.5). Catalysed by cytidine deaminase: BCS7_07520.
dCTP => dUTP. dCTP + H2O <=> dUTP + Ammonia (R02325, EC 3.5.4.13). Catalysed by dCTP deaminase: BCS7_06620.
dTMP => Thymidine. dTMP + H2O <=> Thymidine + Orthophosphate (R01569, EC 3.1.3.5, 3.1.3.89). Catalysed by 5'-deoxynucleotidase: BCS7_14170; 5'-nucleotidase / UDP-sugar diphosphatase: ushA.
Thymidine => dTMP. ATP + Thymidine <=> ADP + dTMP (R01567, EC 2.7.1.21). Catalysed by thymidine kinase: BCS7_10230.
dTMP => Thymine. dTMP + H2O <=> Thymine + 2-Deoxy-D-ribose 1-phosphate (R12956, EC 3.2.2.10). Catalysed by pyrimidine/purine-5'-nucleotide nucleosidase: BCS7_04950.
Thymidine <=> Thymine. Thymidine + Orthophosphate <=> Thymine + 2-Deoxy-D-ribose 1-phosphate (R01570, EC 2.4.2.2, 2.4.2.4). Catalysed by thymidine phosphorylase: BCS7_03075; purine/pyrimidine-nucleoside phosphorylase: BCS7_05245.
dTTP => dTMP. dTTP + H2O <=> dTMP + Diphosphate (R11323, EC 3.6.1.9, 3.6.1.-). Catalysed by nucleoside triphosphate diphosphatase: mazG (BCS7_17070); nucleoside triphosphate pyrophosphatase: BCS7_01335.
Adenosine <=> Adenine. Adenosine + Orthophosphate <=> Adenine + alpha-D-Ribose 1-phosphate (R01561, EC 2.4.2.1). Catalysed by purine-nucleoside phosphorylase: deoD; purine-nucleoside/S-methyl-5'-thioadenosine phosphorylase / adenosine deaminase: BCS7_15970; purine/pyrimidine-nucleoside phosphorylase: BCS7_05245.
Xanthine => Xanthosine 5'-phosphate. Xanthosine 5'-phosphate + Diphosphate <=> Xanthine + 5-Phospho-alpha-D-ribose 1-diphosphate (R02142, EC 2.4.2.22, 2.4.2.8). Catalysed by hypoxanthine phosphoribosyltransferase: BCS7_15840; xanthine phosphoribosyltransferase: BCS7_16520.
Xanthosine 5'-phosphate => Xanthosine. Xanthosine 5'-phosphate + H2O <=> Xanthosine + Orthophosphate (R02719, EC 3.1.3.5). Catalysed by 5'-nucleotidase / UDP-sugar diphosphatase: ushA.
Xanthosine <=> Xanthine. Xanthosine + Orthophosphate <=> Xanthine + alpha-D-Ribose 1-phosphate (R02297, EC 2.4.2.1). Catalysed by purine-nucleoside phosphorylase: deoD; purine/pyrimidine-nucleoside phosphorylase: BCS7_05245.
ATP => AMP. ATP + H2O <=> AMP + Diphosphate (R00087, EC 3.6.1.9). Catalysed by nucleoside triphosphate diphosphatase: mazG.
ATP => dATP. ATP + Formate <=> dATP + CO2 + H2O (R11634, EC 1.1.98.6). Catalysed by ribonucleoside-triphosphate reductase (formate): BCS7_01915.
GTP => GMP. GTP + H2O <=> GMP + Diphosphate (R00426, EC 3.6.1.9). Catalysed by nucleoside triphosphate diphosphatase: mazG.
GTP => dGTP. GTP + Formate <=> dGTP + CO2 + H2O (R11633, EC 1.1.98.6). Catalysed by ribonucleoside-triphosphate reductase (formate): BCS7_01915.
UTP => UMP. UTP + H2O <=> UMP + Diphosphate (R00662, EC 3.6.1.9, 3.6.1.-). Catalysed by nucleoside triphosphate diphosphatase: mazG; nucleoside triphosphate pyrophosphatase: BCS7_01335; UTP pyrophosphatase: BCS7_17565.
UTP => dUTP. UTP + Formate <=> dUTP + CO2 + H2O (R11635, EC 1.1.98.6). Catalysed by ribonucleoside-triphosphate reductase (formate): BCS7_01915.
CTP => CMP. CTP + H2O <=> CMP + Diphosphate (R00515, EC 3.6.1.9, 3.6.1.-). Catalysed by nucleoside triphosphate diphosphatase: mazG; nucleoside triphosphate pyrophosphatase: BCS7_01335.
CTP => dCTP. CTP + Formate <=> dCTP + CO2 + H2O (R11636, EC 1.1.98.6). Catalysed by ribonucleoside-triphosphate reductase (formate): BCS7_01915.
XTP => Xanthosine 5'-phosphate. XTP + H2O <=> Xanthosine 5'-phosphate + Diphosphate (R02720, EC 3.6.1.66). Catalysed by XTP/dITP diphosphohydrolase: BCS7_17400.
dIDP <=> dITP. ATP + dIDP <=> ADP + dITP (R03530, EC 2.7.4.6). Catalysed by nucleoside-diphosphate kinase: BCS7_15295.
dITP => 2'-Deoxyinosine 5'-phosphate. dITP + H2O <=> 2'-Deoxyinosine 5'-phosphate + Diphosphate (R03531, EC 3.6.1.66). Catalysed by XTP/dITP diphosphohydrolase: BCS7_17400.
2'-Deoxyinosine 5'-phosphate => Deoxyinosine. 2'-Deoxyinosine 5'-phosphate + H2O <=> Deoxyinosine + Orthophosphate (R12958, EC 3.1.3.5, 3.1.3.89). Catalysed by 5'-deoxynucleotidase: BCS7_14170; 5'-nucleotidase / UDP-sugar diphosphatase: ushA.
Deoxyinosine <=> Hypoxanthine. Deoxyinosine + Orthophosphate <=> Hypoxanthine + 2-Deoxy-D-ribose 1-phosphate (R02748, EC 2.4.2.1). Catalysed by purine-nucleoside phosphorylase: deoD.
XTP => XDP. XTP + H2O <=> XDP + Orthophosphate (R12589, EC 3.6.1.73). Catalysed by inosine/xanthosine triphosphatase: yjjX (BCS7_18390).
ITP => IDP. ITP + H2O <=> IDP + Orthophosphate (R00719, EC 3.6.1.73). Catalysed by inosine/xanthosine triphosphatase: yjjX.
IDP <=> ITP. ATP + IDP <=> ADP + ITP (R00722, EC 2.7.4.6). Catalysed by nucleoside-diphosphate kinase: BCS7_15295.
dAMP <=> dADP. ATP + dAMP <=> ADP + dADP (R01547, EC 2.7.4.3). Catalysed by adenylate kinase: adk.
dAMP => Deoxyadenosine. dAMP + H2O <=> Deoxyadenosine + Orthophosphate (R02088, EC 3.1.3.5, 3.1.3.89). Catalysed by 5'-deoxynucleotidase: BCS7_14170; 5'-nucleotidase / UDP-sugar diphosphatase: ushA.
Deoxyadenosine => Deoxyinosine. Deoxyadenosine + H2O <=> Deoxyinosine + Ammonia (R02556, EC 3.5.4.4). Catalysed by adenosine deaminase: BCS7_10475.
Deoxyadenosine <=> Adenine. Deoxyadenosine + Orthophosphate <=> Adenine + 2-Deoxy-D-ribose 1-phosphate (R02557, EC 2.4.2.1). Catalysed by purine-nucleoside phosphorylase: deoD.

[Modules complete in this genome]
Adenine ribonucleotide biosynthesis, IMP => ADP,ATP (M00049)
Pyrimidine ribonucleotide biosynthesis, UMP => UDP/UTP,CDP/CTP (M00052)
Deoxyribonucleotide biosynthesis, ADP/GDP/CDP/UDP => dATP/dGTP/dCTP/dUTP (M00053)
Pyrimidine deoxyribonucleotide biosynthesis, UDP => dTTP (M00938)
